Urea cycle in Bifidobacterium longum NCC2705
Subsystem of Bifidobacterium longum NCC2705 (yash-yadav-official/Community_FastSL), a genome-scale metabolic model of Bifidobacterium longum NCC2705. It holds 4 reactions and 3 genes.

- Acetyl-CoA + L-glutamate(1-) → N-acetyl-L-glutamate(2-) + CoA + H+ in the cytoplasm. N-acetylglutamate synthase (EC 2.3.1.1), encoded by 206672.9.peg.770.
- 2-acetamido-5-oxopentanoate + NADP+ + phosphate ⇌ N-acetyl-L-gamma-glutamyl phosphate(3-) + H+ + NADPH in the cytoplasm. N-acetyl-g-glutamyl-phosphate reductase (EC 1.2.1.38), encoded by 206672.9.peg.771.
- L-Glutamate 5-semialdehyde → 1-Pyrroline-5-carboxylate + H2O + H+ in the cytoplasm. L-Glutamate 5-Semialdehyde Dehydratase (Spontaneous), no gene assigned.
- Carbamoyl phosphate + Ornithine ⇌ L-citrulline + H+ + phosphate in the cytoplasm. ornithine carbamoyltransferase (EC 2.1.3.3), encoded by 206672.9.peg.767.

Genes: 206672.9.peg.770, 206672.9.peg.771, 206672.9.peg.767